diethylphosphate degradation in an organism or community that the file does not name
Subsystem of Faecimonas_sp017886705_corn_gapFilled_adapted (ParkinsonLab/Chicken_microbiome), a genome-scale metabolic model of an organism or community that the file does not name. It holds 5 reactions and 1 gene.

1. Glycerone phosphate phosphohydrolase (alkaline optimum) (rxn00743_c0), EC 3.1.3.2
   H2O + Glycerone-phosphate => Phosphate + Glycerone  (cytosol)
   Genes: k141_131_251_1558

2. thiamin monophosphate phosphohydrolase (rxn01539_c0), EC 3.1.3.2
   H2O + Thiamine phosphate => Phosphate + Thiamin  (cytosol)
   Genes: k141_131_251_1558

3. 4-Nitrophenyl phosphate phosphohydrolase (rxn02166_c0), EC 3.1.3.2
   H2O + 4-Nitrophenyl phosphate => Phosphate + PNP  (cytosol)
   Genes: k141_131_251_1558

4. 2-Amino-4-hydroxy-6-(erythro-1,2,3-trihydroxypropyl) dihydropteridine triphosphate phosphohydrolase (alkaline optimum) (rxn03167_c0), EC 3.1.3.2, 3.1.3.1
   3 H2O + 7,8-Dihydroneopterin 3'-triphosphate => 3 Phosphate + 2 H+ + Dihydroneopterin  (cytosol)
   Genes: k141_131_251_1558

5. alkaline phosphatase (rxn25123_c0), EC 3.1.3.2, 3.1.3.1
   H2O + ethylphosphate => Phosphate + Ethanol  (cytosol)
   Genes: k141_131_251_1558